Pathway: Carbon metabolism - Staphylococcus aureus subsp. aureus Mu3 (MRSA/hetero-VISA)
KEGG pathway saw01200
Organism: Staphylococcus aureus subsp. aureus Mu3 (MRSA/hetero-VISA) (Prokaryotes > Bacteria > Bacilli > Staphylococcus)
Derived from the reference map by orthology, which does not show that the pathway is active here.
Class: Pathway map

[Pentose phosphate pathway (Pentose phosphate cycle) (module M00004, complete in this genome)]
(1) beta-D-Glucose 6-phosphate => D-Glucono-1,5-lactone 6-phosphate. beta-D-Glucose 6-phosphate + NADP+ <=> D-Glucono-1,5-lactone 6-phosphate + NADPH + H+ (R02736, EC 1.1.1.363, 1.1.1.49). Catalysed by glucose-6-phosphate 1-dehydrogenase: SAHV_1493. Alternatively: beta-D-Glucose 6-phosphate + NAD+ <=> D-Glucono-1,5-lactone 6-phosphate + NADH + H+ (R10907, EC 1.1.1.363). Catalysed by glucose-6-phosphate 1-dehydrogenase: SAHV_1493.
(2) D-Glucono-1,5-lactone 6-phosphate => 6-Phospho-D-gluconate. D-Glucono-1,5-lactone 6-phosphate + H2O <=> 6-Phospho-D-gluconate (R02035, EC 3.1.1.31). Catalysed by 6-phosphogluconolactonase: SAHV_1906.
(3) 6-Phospho-D-gluconate => D-Ribulose 5-phosphate. 6-Phospho-D-gluconate + NADP+ <=> D-Ribulose 5-phosphate + CO2 + NADPH + H+ (R01528, EC 1.1.1.44). Catalysed by 6-phosphogluconate dehydrogenase: gnd (SAHV_1499). Alternatively: 6-Phospho-D-gluconate + NAD+ <=> D-Ribulose 5-phosphate + CO2 + NADH + H+ (R10221, EC 1.1.1.343). Catalysed by 6-phosphogluconate dehydrogenase: gnd.
(4) D-Ribulose 5-phosphate <=> D-Xylulose 5-phosphate (R01529, EC 5.1.3.1). Catalysed by ribulose-phosphate 3-epimerase: cfxE (SAHV_1212).
(5) From the product of step 3: D-Ribulose 5-phosphate <=> D-Ribose 5-phosphate. D-Ribose 5-phosphate <=> D-Ribulose 5-phosphate (R01056, EC 5.3.1.6). Catalysed by ribose 5-phosphate isomerase A: SAHV_2320.
(6) D-Ribose 5-phosphate + D-Xylulose 5-phosphate <=> Sedoheptulose 7-phosphate + D-Glyceraldehyde 3-phosphate. Sedoheptulose 7-phosphate + D-Glyceraldehyde 3-phosphate <=> D-Ribose 5-phosphate + D-Xylulose 5-phosphate (R01641, EC 2.2.1.1). Catalysed by transketolase: tkt (SAHV_1331).
(7) Sedoheptulose 7-phosphate + D-Glyceraldehyde 3-phosphate <=> D-Erythrose 4-phosphate + D-Fructose 6-phosphate (R08575, EC 2.2.1.2). Catalysed by transaldolase: SAHV_1766.
(8) D-Erythrose 4-phosphate + D-Xylulose 5-phosphate <=> D-Fructose 6-phosphate + D-Glyceraldehyde 3-phosphate. D-Fructose 6-phosphate + D-Glyceraldehyde 3-phosphate <=> D-Erythrose 4-phosphate + D-Xylulose 5-phosphate (R01067, EC 2.2.1.1). Catalysed by transketolase: tkt.
(9) D-Fructose 6-phosphate <=> alpha-D-Glucose 6-phosphate. alpha-D-Glucose 6-phosphate <=> D-Fructose 6-phosphate (R13199, EC 5.3.1.9). Catalysed by glucose-6-phosphate isomerase: pgi (SAHV_0957).
(10) alpha-D-Glucose 6-phosphate <=> beta-D-Glucose 6-phosphate (R02739, EC 5.3.1.9). Catalysed by glucose-6-phosphate isomerase: pgi.

[Glycolysis (Embden-Meyerhof pathway), glucose => pyruvate (module M00001, complete in this genome)]
(1) alpha-D-Glucose => alpha-D-Glucose 6-phosphate. ATP + alpha-D-Glucose <=> ADP + alpha-D-Glucose 6-phosphate (R01786, EC 2.7.1.2). Catalysed by glucokinase: glcK (SAHV_1534).
(2) alpha-D-Glucose 6-phosphate <=> D-Fructose 6-phosphate. Reaction R13199 (pgi), as in step 9 of module M00004.
(3) D-Fructose 6-phosphate => D-Fructose 1,6-bisphosphate. ATP + D-Fructose 6-phosphate <=> ADP + D-Fructose 1,6-bisphosphate (R00756, EC 2.7.1.11). Catalysed by 6-phosphofructokinase 1: pfk (SAHV_1684).
(4) D-Fructose 1,6-bisphosphate <=> Glycerone phosphate + D-Glyceraldehyde 3-phosphate (R01068, EC 4.1.2.13). Catalysed by fructose-bisphosphate aldolase, class I: SAHV_2590; fructose-bisphosphate aldolase, class II: fbaA (SAHV_2109).
(5) Glycerone phosphate <=> D-Glyceraldehyde 3-phosphate. D-Glyceraldehyde 3-phosphate <=> Glycerone phosphate (R01015, EC 5.3.1.1). Catalysed by triosephosphate isomerase (TIM): tpi (SAHV_0771).
(6) D-Glyceraldehyde 3-phosphate <=> 3-Phospho-D-glyceroyl phosphate. D-Glyceraldehyde 3-phosphate + Orthophosphate + NAD+ <=> 3-Phospho-D-glyceroyl phosphate + NADH + H+ (R01061, EC 1.2.1.12, 1.2.1.59). Catalysed by glyceraldehyde 3-phosphate dehydrogenase (phosphorylating): gap (SAHV_0769); glyceraldehyde-3-phosphate dehydrogenase (NAD(P)+) (phosphorylating): gapB (SAHV_1673). Alternatively: D-Glyceraldehyde 3-phosphate + Orthophosphate + NADP+ <=> 3-Phospho-D-glyceroyl phosphate + NADPH + H+ (R01063, EC 1.2.1.59). Catalysed by glyceraldehyde-3-phosphate dehydrogenase (NAD(P)+) (phosphorylating): gapB.
(7) 3-Phospho-D-glyceroyl phosphate <=> 3-Phospho-D-glycerate. ATP + 3-Phospho-D-glycerate <=> ADP + 3-Phospho-D-glyceroyl phosphate (R01512, EC 2.7.2.3). Catalysed by phosphoglycerate kinase: pgk (SAHV_0770).
(8) 3-Phospho-D-glycerate <=> 2-Phospho-D-glycerate. 2-Phospho-D-glycerate <=> 3-Phospho-D-glycerate (R01518, EC 5.4.2.11, 5.4.2.12). Catalysed by 2,3-bisphosphoglycerate-dependent phosphoglycerate mutase: SAHV_0373, SAHV_2400; 2,3-bisphosphoglycerate-independent phosphoglycerate mutase: pgm (SAHV_0772).
(9) 2-Phospho-D-glycerate <=> Phosphoenolpyruvate. 2-Phospho-D-glycerate <=> Phosphoenolpyruvate + H2O (R00658, EC 4.2.1.11). Catalysed by enolase 1/2/3: eno (SAHV_0773).
(10) Phosphoenolpyruvate => Pyruvate. ATP + Pyruvate <=> ADP + Phosphoenolpyruvate (R00200, EC 2.7.1.40). Catalysed by pyruvate kinase: pykA (SAHV_1683).

[Citrate cycle (TCA cycle, Krebs cycle) (module M00009, complete in this genome)]
(1) Acetyl-CoA + Oxaloacetate <=> Citrate. Citrate + CoA <=> Acetyl-CoA + H2O + Oxaloacetate (R00351, EC 2.3.3.1, 2.3.3.5). Catalysed by citrate synthase: citZ (SAHV_1681).
(2) Citrate => Isocitrate. Citrate <=> cis-Aconitate + H2O (R01325, EC 4.2.1.3). Catalysed by aconitate hydratase: citB (SAHV_1338). Then: Isocitrate <=> cis-Aconitate + H2O (R01900, EC 4.2.1.3). Catalysed by aconitate hydratase: citB. Alternatively: Citrate <=> Isocitrate (R01324, EC 4.2.1.3). Catalysed by aconitate hydratase: citB.
(3) Isocitrate => 2-Oxoglutarate. Isocitrate + NADP+ <=> Oxalosuccinate + NADPH + H+ (R01899, EC 1.1.1.42). Catalysed by isocitrate dehydrogenase: citC (SAHV_1680). Then: Oxalosuccinate <=> 2-Oxoglutarate + CO2 (R00268, EC 1.1.1.42). Catalysed by isocitrate dehydrogenase: citC. Alternatively: Isocitrate + NADP+ <=> 2-Oxoglutarate + CO2 + NADPH + H+ (R00267, EC 1.1.1.42). Catalysed by isocitrate dehydrogenase: citC.
(4) 2-Oxoglutarate + Enzyme N6-(lipoyl)lysine => [Dihydrolipoyllysine-residue succinyltransferase] S-succinyldihydrolipoyllysine. 2-Oxoglutarate + Thiamin diphosphate <=> 3-Carboxy-1-hydroxypropyl-ThPP + CO2 (R00621, EC 1.2.4.2). Catalysed by 2-oxoglutarate dehydrogenase E1 component: odhA (SAHV_1401). Then: 3-Carboxy-1-hydroxypropyl-ThPP + Enzyme N6-(lipoyl)lysine <=> [Dihydrolipoyllysine-residue succinyltransferase] S-succinyldihydrolipoyllysine + Thiamin diphosphate (R03316, EC 1.2.4.2). Catalysed by 2-oxoglutarate dehydrogenase E1 component: odhA. Alternatively: 2-Oxoglutarate + Enzyme N6-(lipoyl)lysine <=> [Dihydrolipoyllysine-residue succinyltransferase] S-succinyldihydrolipoyllysine + CO2 (R01700, EC 1.2.4.2). Catalysed by 2-oxoglutarate dehydrogenase E1 component: odhA.
(5) [Dihydrolipoyllysine-residue succinyltransferase] S-succinyldihydrolipoyllysine => Succinyl-CoA + Enzyme N6-(dihydrolipoyl)lysine. Succinyl-CoA + Enzyme N6-(dihydrolipoyl)lysine <=> CoA + [Dihydrolipoyllysine-residue succinyltransferase] S-succinyldihydrolipoyllysine (R02570, EC 2.3.1.61). Catalysed by 2-oxoglutarate dehydrogenase E2 component (dihydrolipoamide succinyltransferase): odhB (SAHV_1400).
(6) Enzyme N6-(dihydrolipoyl)lysine => Enzyme N6-(lipoyl)lysine. Enzyme N6-(dihydrolipoyl)lysine + NAD+ <=> Enzyme N6-(lipoyl)lysine + NADH + H+ (R07618, EC 1.8.1.4). Catalysed by dihydrolipoyl dehydrogenase: pdhD (SAHV_1088), SAHV_1506.
  Alternative to steps 4-5: 2-Oxoglutarate <=> Succinyl-CoA. 2 Reduced ferredoxin + Succinyl-CoA + CO2 + 2 H+ <=> 2 Oxidized ferredoxin + 2-Oxoglutarate + CoA (R01197, EC 1.2.7.11, 1.2.7.3). Catalysed by 2-oxoglutarate/2-oxoacid ferredoxin oxidoreductase subunit alpha: SAHV_1279; 2-oxoglutarate/2-oxoacid ferredoxin oxidoreductase subunit beta: SAHV_1280.
(7) Succinyl-CoA <=> Succinate. ATP + Succinate + CoA <=> ADP + Orthophosphate + Succinyl-CoA (R00405, EC 6.2.1.5). Catalysed by succinyl-CoA synthetase alpha subunit: sucD (SAHV_1236); succinyl-CoA synthetase beta subunit: sucC (SAHV_1235).
(8) Succinate <=> Fumarate. Quinone + Succinate <=> Hydroquinone + Fumarate (R02164, EC 1.3.5.1). Catalysed by succinate dehydrogenase flavoprotein subunit: sdhA (SAHV_1139); succinate dehydrogenase iron-sulfur subunit: sdhB (SAHV_1140); succinate dehydrogenase cytochrome b subunit: sdhC (SAHV_1138).
(9) Fumarate <=> (S)-Malate. (S)-Malate <=> Fumarate + H2O (R01082, EC 4.2.1.2). Catalysed by fumarate hydratase, class II: citG (SAHV_1836).
(10) (S)-Malate => Oxaloacetate. (S)-Malate + Quinone <=> Oxaloacetate + Hydroquinone (R00361, EC 1.1.5.4). Catalysed by malate dehydrogenase (quinone): SAHV_2349, mqo2 (SAHV_2591).

[Formaldehyde assimilation, ribulose monophosphate pathway (module M00345, complete in this genome)]
(1) D-Ribulose 5-phosphate + Formaldehyde <=> D-arabino-Hex-3-ulose 6-phosphate (R05338, EC 4.1.2.43). Catalysed by 3-hexulose-6-phosphate synthase: SAHV_0568.
(2) D-arabino-Hex-3-ulose 6-phosphate <=> D-Fructose 6-phosphate (R05339, EC 5.3.1.27). Catalysed by 6-phospho-3-hexuloisomerase: SAHV_0569.
(3) D-Fructose 6-phosphate => D-Fructose 1,6-bisphosphate. Reaction R00756 (pfk), as in step 3 of module M00001.
(4) D-Fructose 1,6-bisphosphate <=> D-Glyceraldehyde 3-phosphate. Reaction R01068 (SAHV_2590, fbaA), as in step 4 of module M00001.

[Glycine cleavage system (module M00621, complete in this genome)]
(1) Glycine + Lipoylprotein <=> [Protein]-S8-aminomethyldihydrolipoyllysine + CO2 (R03425, EC 1.4.4.2). Catalysed by glycine cleavage system P protein (glycine dehydrogenase) subunit 1: SAHV_1523; glycine cleavage system P protein (glycine dehydrogenase) subunit 2: SAHV_1522.
(2) [Protein]-S8-aminomethyldihydrolipoyllysine + Tetrahydrofolate <=> Dihydrolipoylprotein + 5,10-Methylenetetrahydrofolate + Ammonia (R04125, EC 2.1.2.10). Catalysed by glycine cleavage system T protein (aminomethyltransferase): SAHV_1524.
(3) Dihydrolipoylprotein => Lipoylprotein. Dihydrolipoylprotein + NAD+ <=> Lipoylprotein + NADH + H+ (R03815, EC 1.8.1.4). Catalysed by dihydrolipoyl dehydrogenase: pdhD, SAHV_1506.
(4) From the substrate of step 2: Glycine + Tetrahydrofolate => Ammonia + 5,10-Methylenetetrahydrofolate. Glycine + Tetrahydrofolate + NAD+ <=> 5,10-Methylenetetrahydrofolate + Ammonia + CO2 + NADH + H+ (R01221, EC 1.4.1.27). Catalysed by glycine cleavage system P protein (glycine dehydrogenase) subunit 1: SAHV_1523; glycine cleavage system P protein (glycine dehydrogenase) subunit 2: SAHV_1522; dihydrolipoyl dehydrogenase: pdhD, SAHV_1506; glycine cleavage system T protein (aminomethyltransferase): SAHV_1524; glycine cleavage system H protein: SAHV_0829.

[Cysteine biosynthesis, serine => cysteine (module M00021, complete in this genome)]
(1) L-Serine => O-Acetyl-L-serine. L-Serine + Acetyl-CoA <=> O-Acetyl-L-serine + CoA (R00586, EC 2.3.1.30). Catalysed by serine O-acetyltransferase: cysE (SAHV_0526).
(2) O-Acetyl-L-serine + Hydrogen sulfide => L-Cysteine. O-Acetyl-L-serine + Hydrogen sulfide <=> L-Cysteine + Acetate (R00897, EC 2.5.1.47). Catalysed by cysteine synthase: cysK (SAHV_0510).

[Phosphate acetyltransferase-acetate kinase pathway, acetyl-CoA => acetate (module M00579, complete in this genome)]
(1) Acetyl-CoA <=> Acetyl phosphate. Acetyl-CoA + Orthophosphate <=> CoA + Acetyl phosphate (R00230, EC 2.3.1.8). Catalysed by phosphate acetyltransferase: pta (SAHV_0586).
(2) Acetyl phosphate <=> Acetate. ATP + Acetate <=> ADP + Acetyl phosphate (R00315, EC 2.7.2.1). Catalysed by acetate kinase: ackA (SAHV_1697).

[Further reactions]
  Acetyl-CoA => Malonyl-CoA. ATP + Acetyl-CoA + HCO3- <=> ADP + Orthophosphate + Malonyl-CoA (R00742, EC 6.4.1.2). Catalysed by acetyl-CoA carboxylase, biotin carboxylase subunit: accC (SAHV_1514), SAHV_1593; acetyl-CoA carboxylase carboxyl transferase subunit alpha: accA (SAHV_1686); acetyl-CoA carboxylase carboxyl transferase subunit beta: SAHV_1687; acetyl-CoA carboxylase biotin carboxyl carrier protein: accB (SAHV_1515), SAHV_1594.
  (S)-3-Hydroxybutanoyl-CoA <=> Acetoacetyl-CoA. (S)-3-Hydroxybutanoyl-CoA + NAD+ <=> Acetoacetyl-CoA + NADH + H+ (R01975, EC 1.1.1.35). Catalysed by 3-hydroxyacyl-CoA dehydrogenase: SAHV_0231.
  Acetoacetyl-CoA <=> Acetyl-CoA. 2 Acetyl-CoA <=> CoA + Acetoacetyl-CoA (R00238, EC 2.3.1.9). Catalysed by acetyl-CoA C-acetyltransferase: SAHV_0351, vraB (SAHV_0574).
  Acetyl-CoA <=> Pyruvate. 2 Reduced ferredoxin + Acetyl-CoA + CO2 + 2 H+ <=> 2 Oxidized ferredoxin + Pyruvate + CoA (R01196, EC 1.2.7.11). Catalysed by 2-oxoglutarate/2-oxoacid ferredoxin oxidoreductase subunit alpha: SAHV_1279; 2-oxoglutarate/2-oxoacid ferredoxin oxidoreductase subunit beta: SAHV_1280.
  D-Erythrose 4-phosphate + Glycerone phosphate => Sedoheptulose 1,7-bisphosphate. Sedoheptulose 1,7-bisphosphate <=> Glycerone phosphate + D-Erythrose 4-phosphate (R01829, EC 4.1.2.13). Catalysed by fructose-bisphosphate aldolase, class I: SAHV_2590; fructose-bisphosphate aldolase, class II: fbaA.
  Pyruvate => Oxaloacetate. ATP + Pyruvate + HCO3- <=> ADP + Orthophosphate + Oxaloacetate (R00344, EC 6.4.1.1). Catalysed by pyruvate carboxylase: pycA (SAHV_1106).
  Hydrogen peroxide => Oxygen. 2 Hydrogen peroxide <=> Oxygen + 2 H2O (R00009, EC 1.11.1.6). Catalysed by catalase: katA (SAHV_1323).
  Glycine => L-Serine. 5,10-Methylenetetrahydrofolate + Glycine + H2O <=> Tetrahydrofolate + L-Serine (R00945, EC 2.1.2.1). Catalysed by glycine hydroxymethyltransferase: glyA (SAHV_2097).
  (S)-Malate <=> Pyruvate. (S)-Malate + NAD+ <=> Pyruvate + CO2 + NADH + H+ (R00214, EC 1.1.1.38). Catalysed by malate dehydrogenase (oxaloacetate-decarboxylating): SAHV_1688.
  Acetate => Acetyl-CoA. ATP + Acetate + CoA <=> AMP + Diphosphate + Acetyl-CoA (R00235, EC 6.2.1.1). Catalysed by acetyl-CoA synthetase: acsA (SAHV_1719), SAHV_2593.
  Formate + Tetrahydrofolate => 10-Formyltetrahydrofolate. Tetrahydrofolate + Formate + ATP <=> ADP + Orthophosphate + 10-Formyltetrahydrofolate (R00943, EC 6.3.4.3). Catalysed by formate--tetrahydrofolate ligase: fhs (SAHV_1718).
  10-Formyltetrahydrofolate => 5,10-Methenyltetrahydrofolate. 5,10-Methenyltetrahydrofolate + H2O <=> 10-Formyltetrahydrofolate + H+ (R01655, EC 3.5.4.9). Catalysed by methylenetetrahydrofolate dehydrogenase (NADP+) / methenyltetrahydrofolate cyclohydrolase: folD (SAHV_1055).
  5,10-Methenyltetrahydrofolate => 5,10-Methylenetetrahydrofolate. 5,10-Methylenetetrahydrofolate + NADP+ <=> 5,10-Methenyltetrahydrofolate + NADPH (R01220, EC 1.5.1.5). Catalysed by methylenetetrahydrofolate dehydrogenase (NADP+) / methenyltetrahydrofolate cyclohydrolase: folD.
  Oxaloacetate => Phosphoenolpyruvate. ATP + Oxaloacetate <=> ADP + Phosphoenolpyruvate + CO2 (R00341, EC 4.1.1.49). Catalysed by phosphoenolpyruvate carboxykinase (ATP): pckA (SAHV_1776).
  3-Phospho-D-glycerate => 3-Phosphonooxypyruvate. 3-Phospho-D-glycerate + NAD+ <=> 3-Phosphonooxypyruvate + NADH + H+ (R01513, EC 1.1.1.95). Catalysed by D-3-phosphoglycerate dehydrogenase / 2-oxoglutarate reductase: serA (SAHV_1710).
  D-Ribose 5-phosphate <=> 5-Phospho-alpha-D-ribose 1-diphosphate. ATP + D-Ribose 5-phosphate <=> AMP + 5-Phospho-alpha-D-ribose 1-diphosphate (R01049, EC 2.7.6.1). Catalysed by ribose-phosphate pyrophosphokinase: prs (SAHV_0497).
  (Z)-But-2-ene-1,2,3-tricarboxylate <=> (2S,3R)-3-Hydroxybutane-1,2,3-tricarboxylate. (2S,3R)-3-Hydroxybutane-1,2,3-tricarboxylate <=> (Z)-But-2-ene-1,2,3-tricarboxylate + H2O (R04425, EC 4.2.1.99). Catalysed by aconitate hydratase A / 2-methylisocitrate dehydratase: citB.
  Pyruvate => Acetyl-CoA. Pyruvate + CoA + NAD+ <=> Acetyl-CoA + CO2 + NADH + H+ (R00209, EC 1.2.1.104). Catalysed by pyruvate dehydrogenase E1 component subunit alpha: pdhA (SAHV_1085); pyruvate dehydrogenase E1 component subunit beta: phdB (SAHV_1086); dihydrolipoyl dehydrogenase: pdhD, SAHV_1506; pyruvate dehydrogenase E2 component (dihydrolipoyllysine-residue acetyltransferase): pdhC (SAHV_1087).
  2-Oxoglutarate => Succinyl-CoA. 2-Oxoglutarate + CoA + NAD+ <=> Succinyl-CoA + CO2 + NADH + H+ (R08549, EC 1.2.1.105). Catalysed by 2-oxoglutarate dehydrogenase E1 component: odhA; dihydrolipoyl dehydrogenase: pdhD, SAHV_1506; 2-oxoglutarate dehydrogenase E2 component (dihydrolipoamide succinyltransferase): odhB.
  alpha-D-Glucose 6-phosphate <=> beta-D-Fructose 6-phosphate (R02740, EC 5.3.1.9). Catalysed by glucose-6-phosphate isomerase: pgi.
  L-Serine => Ammonia + Pyruvate. L-Serine <=> Pyruvate + Ammonia (R00220, EC 4.3.1.17, 4.3.1.19). Catalysed by L-serine dehydratase: SAHV_2514, SAHV_2515; threonine dehydratase: SAHV_1426, ilvA (SAHV_2046).
  Ammonia => Carbamoyl phosphate. ATP + Ammonia + HCO3- <=> ADP + Carbamoyl phosphate + H2O (R00150, EC 2.7.2.2). Catalysed by carbamate kinase: SAHV_1160, arcC (SAHV_2616).
  Formate => CO2. Formate + NAD+ <=> H+ + CO2 + NADH (R00519, EC 1.17.1.9). Catalysed by formate dehydrogenase: fdh (SAHV_0176); formate dehydrogenase major subunit: SAHV_2293.
  D-Gluconic acid => 6-Phospho-D-gluconate. ATP + D-Gluconic acid <=> ADP + 6-Phospho-D-gluconate (R01737, EC 2.7.1.12). Catalysed by gluconokinase: gntK (SAHV_2490).

[Modules complete in this genome]
  Cysteine biosynthesis, serine => cysteine (M00021)
  Formaldehyde assimilation, ribulose monophosphate pathway (M00345)
  Citrate cycle, first carbon oxidation, oxaloacetate => 2-oxoglutarate (M00010)
  Citrate cycle, second carbon oxidation, 2-oxoglutarate => oxaloacetate (M00011)
  Glycolysis, core module involving three-carbon compounds (M00002)
  Pentose phosphate pathway (Pentose phosphate cycle) (M00004)
  PRPP biosynthesis, ribose-5P => PRPP (M00005)
  Pentose phosphate pathway, oxidative phase, glucose-6P => ribulose-5P (M00006)
  Glycolysis (Embden-Meyerhof pathway), glucose => pyruvate (M00001)
  Pentose phosphate pathway, non-oxidative phase, fructose-6P => ribose-5P (M00007)
  Citrate cycle (TCA cycle, Krebs cycle) (M00009)
  Glycine cleavage system (M00621)
  Phosphate acetyltransferase-acetate kinase pathway, acetyl-CoA => acetate (M00579)
  Pentose phosphate pathway, archaea, fructose-6P => ribose-5P (M00580)
  Pyruvate oxidation, pyruvate => acetyl-CoA (M00307)
